One subsystem of AGORA2 Staphylococcus aureus M0350, a genome-scale metabolic model of Staphylococcus aureus M0350, version 2.01: 10 reactions and 8 genes.

- ATP + Nicotinamide adenine dinucleotide → ADP + proton + Nicotinamide adenine dinucleotide phosphate in the cytosol. NAD Kinase (EC 2.7.1.23), encoded by UGU_RS11720.
- dTTP + Nicotinamide adenine dinucleotide → dTDP + proton + Nicotinamide adenine dinucleotide phosphate in the cytosol. NAD kinase (dTTP) (EC 2.7.1.23), encoded by UGU_RS11720.
- hydrogenphosphate + N-Ribosylnicotinamide ⇌ proton + Nicotinamide + alpha-D-Ribose 1-phosphate in the cytosol. Purine-Nucleoside Phosphorylase (EC 2.4.2.-, 2.4.2.1), encoded by UGU_RS07600 or UGU_RS17770.
- Water + Nicotinamide → Nicotinate + Ammonium in the cytosol. nicotinamidase (EC 3.5.1.19), encoded by UGU_RS16820.
- proton + Nicotinate + 5-Phospho-alpha-D-ribose 1-diphosphate → Nicotinate D-ribonucleotide + Diphosphate in the cytosol. NAPRTase (EC 2.4.2.11), encoded by UGU_RS16640.
- ATP + proton + Nicotinate D-ribonucleotide → Deamino-NAD+ + Diphosphate in the cytosol. Nicotinate-Nucleotide Adenylyltransferase (EC 2.7.7.1, 2.7.7.18), encoded by 1158523.3.2158_4.peg.
- ATP + Deamino-NAD+ + Ammonium → AMP + proton + Nicotinamide adenine dinucleotide + Diphosphate in the cytosol. NAD synthase (nh3) (EC 6.3.1.5, 6.3.5.1), encoded by 1158523.3.2472.peg.
- 5,6-Dimethylbenzimidazole + Nicotinate D-ribonucleotide → N1-(5-Phospho-alpha-D-ribosyl)-5,6-dimethylbenzimidazole + proton + Nicotinate in the cytosol. Nicotinate-nucleotide dimethylbenzimidazole phosphoribosyltransferase (EC 2.4.2.21), no gene assigned.
- proton + Nicotinate + alpha-D-Ribose 1-phosphate ⇌ Nicotinate D-ribonucleoside + hydrogenphosphate in the cytosol. nucleotide phosphatase (EC 2.4.2.1), encoded by UGU_RS07600 or UGU_RS17770.
- Water + Nicotinate D-ribonucleotide → Nicotinate D-ribonucleoside + hydrogenphosphate in the cytosol. Nicotinate D-Ribonucleotide Phosphohydrolase (EC 3.1.3.-, 3.1.3.5), encoded by UGU_RS07105.

Genes: UGU_RS11720, 1158523.3.2472.peg, UGU_RS16640, UGU_RS16820, 1158523.3.2158_4.peg, UGU_RS07600, UGU_RS17770, UGU_RS07105

Subsystem: NAD metabolism